Valine, leucine, and isoleucine metabolism in Bifidobacterium stercoris DSM 24849
Subsystem of AGORA2 Bifidobacterium stercoris DSM 24849, a genome-scale metabolic model of Bifidobacterium stercoris DSM 24849, version 2.01. It holds 21 reactions and 11 genes.

1. (R)-2,3-Dihydroxy-3-methylpentanoate:NADP+ oxidoreductase (23DHMPO), EC 1.1.1.86
   (R)-2,3-Dihydroxy-3-methylpentanoate + Nicotinamide adenine dinucleotide phosphate <-> (R)-3-Hydroxy-3-methyl-2-oxopentanoate + proton + Nicotinamide adenine dinucleotide phosphate - reduced  (cytosol)
   Genes: (g.239977.CDS.1024 or g.239977.CDS.1182) or (g.239977.CDS.1182 or g.239977.CDS.1024)

2. (S)-2-Aceto-2-hydroxybutanoate isomerase (2AHBUTI), EC 1.1.1.86, 5.4.99.3
   (S)-2-Aceto-2-hydroxybutanoate <-> (R)-3-Hydroxy-3-methyl-2-oxopentanoate  (cytosol)
   Genes: (g.239977.CDS.1182 or g.239977.CDS.1024) or (g.239977.CDS.1024 or g.239977.CDS.1182)

3. dihydroxy-acid dehydratase (2,3-dihydroxy-3-methylbutanoate) (DHAD1), EC 4.2.1.9
   (R)-2,3-Dihydroxy-3-methylbutanoate -> 3-methyl-2-oxobutanoate + Water  (cytosol)
   Genes: g.239977.CDS.1385

4. 3-methyl-2-oxobutanoate synthase (3MOBS), EC 2.3.3.13, 4.1.3.12
   3-Carboxy-3-hydroxy-4-methylpentanoate + Coenzyme A + proton <-> 3-methyl-2-oxobutanoate + Acetyl-CoA + Water  (cytosol)
   Genes: g.239977.CDS.1181

5. Valine Transaminase (VALTA), EC 2.6.1.42, 2.6.1.6
   2-Oxoglutarate + L-valine <-> 3-methyl-2-oxobutanoate + L-glutamate  (cytosol)
   Genes: g.239977.CDS.937

6. Valine-pyruvate aminotransferase, reversible (VPAMTr), EC 2.6.1.66
   Pyruvate + L-valine <-> 3-methyl-2-oxobutanoate + L-alanine  (cytosol)
   Genes: g.239977.CDS.893

7. Isoleucine Transaminase (ILETA), EC 2.6.1.42
   2-Oxoglutarate + L-isoleucine <-> 3-methyl-2-oxopentanoate + L-glutamate  (cytosol)
   Genes: g.239977.CDS.937

8. 2-oxoisovalerate dehydrogenase (acylating; 3-methyl-2-oxopentanoate) (OIVD3), EC 1.2.1.25
   3-methyl-2-oxopentanoate + Coenzyme A + Nicotinamide adenine dinucleotide -> 2-methylbutanoyl-CoA(4-) + Carbon dioxide + Nicotinamide adenine dinucleotide - reduced  (cytosol)

9. Leucine Transaminase (LEUTA), EC 2.6.1.42, 2.6.1.6, 2.6.1.67
   2-Oxoglutarate + L-leucine <-> 4-methyl-2-oxopentanoate + L-glutamate  (cytosol)
   Genes: g.239977.CDS.937

10. 2-oxoisovalerate dehydrogenase (acylating; 4-methyl-2-oxopentaoate) (OIVD1r), EC 1.2.1.25
   4-methyl-2-oxopentanoate + Coenzyme A + Nicotinamide adenine dinucleotide <-> Carbon dioxide + Isovaleryl-CoA + Nicotinamide adenine dinucleotide - reduced  (cytosol)

11. Dihydroxy-acid dehydratase (2,3-dihydroxy-3-methylpentanoate) (DHAD2), EC 4.2.1.9
   (R)-2,3-Dihydroxy-3-methylpentanoate -> 3-methyl-2-oxopentanoate + Water  (cytosol)
   Genes: g.239977.CDS.1385

12. 3-isopropylmalate dehydrogenase (EC 1.1.1.85) (IPMDr)
   3-Carboxy-2-hydroxy-4-methylpentanoate + Nicotinamide adenine dinucleotide <-> 3-Carboxy-4-methyl-2-oxopentanoate + proton + Nicotinamide adenine dinucleotide - reduced  (cytosol)
   Genes: g.239977.CDS.387 or g.239977.CDS.387

13. 2-Oxo-4-methyl-3-carboxypentanoate decarboxylation (OMCDC), EC 1.1.1.85
   3-Carboxy-4-methyl-2-oxopentanoate + proton -> 4-methyl-2-oxopentanoate + Carbon dioxide  (cytosol)
   Genes: g.239977.CDS.387

14. 3-isopropylmalate dehydratase (IPPMIa), EC 4.2.1.33
   3-Carboxy-2-hydroxy-4-methylpentanoate <-> 2-Isopropylmaleate + Water  (cytosol)
   Genes: g.239977.CDS.1546 or g.239977.CDS.1437 or (g.239977.CDS.1437 and g.239977.CDS.1546)

15. 2-isopropylmalate hydratase (IPPMIb), EC 4.2.1.33
   2-Isopropylmaleate + Water <-> 3-Carboxy-3-hydroxy-4-methylpentanoate  (cytosol)
   Genes: g.239977.CDS.1546 or g.239977.CDS.1437 or (g.239977.CDS.1546 and g.239977.CDS.1437)

16. ketol-acid reductoisomerase (2,3-dihydroxy-3-methylbutanoate) (KARA1), EC 1.1.1.86
   (R)-2,3-Dihydroxy-3-methylbutanoate + Nicotinamide adenine dinucleotide phosphate <-> (S)-2-Acetolactate + proton + Nicotinamide adenine dinucleotide phosphate - reduced  (cytosol)
   Genes: (g.239977.CDS.1182 or g.239977.CDS.1024) or (g.239977.CDS.1024 or g.239977.CDS.1182)

17. 2-Acetolactate pyruvate-lyase (carboxylating) (ACLS_b), EC 2.2.1.6
   (S)-2-Acetolactate + Thiamine diphosphate <-> Hydroxy ethyl Thiamin diphosphate + Pyruvate  (cytosol)
   Genes: g.239977.CDS.1013 and g.239977.CDS.1124

18. (S)-2-Aceto-2-hydroxybutanoate pyruvate-lyase (carboxylating) (ACHBPL), EC 2.2.1.6
   2-Oxobutanoate + Hydroxy ethyl Thiamin diphosphate <-> (S)-2-Aceto-2-hydroxybutanoate + Thiamine diphosphate  (cytosol)
   Genes: g.239977.CDS.1124 and g.239977.CDS.1013

19. pyruvatethiamin diphosphate acetaldehydetransferase (ACLS_a), EC 2.2.1.6
   proton + Pyruvate + Thiamine diphosphate -> Carbon dioxide + Hydroxy ethyl Thiamin diphosphate  (cytosol)
   Genes: g.239977.CDS.1124 and g.239977.CDS.1013

20. (S)-2-Acetolactate isomerase (ALACI), EC 5.4.99.3, 1.1.1.86
   (S)-2-Acetolactate <-> 2-Oxo-3-hydroxyisovalerate  (cytosol)
   Genes: g.239977.CDS.1182 or g.239977.CDS.1024

21. ketol-acid reductoisomerase (2,3-dihydroxy-3-methylbutanoate) (KARA3), EC 1.1.1.86
   (R)-2,3-Dihydroxy-3-methylbutanoate + Nicotinamide adenine dinucleotide phosphate <-> 2-Oxo-3-hydroxyisovalerate + proton + Nicotinamide adenine dinucleotide phosphate - reduced  (cytosol)
   Genes: (g.239977.CDS.1182 or g.239977.CDS.1024) or (g.239977.CDS.1182 or g.239977.CDS.1024)